Mitochondrial transport - lipids in Homo sapiens
Subsystem of S1SBMLmodel (Ilchaffurin/Cobrapy_analysis_internship), a genome-scale metabolic model of Homo sapiens. It holds 3 reactions and 13 genes.

1. PCFLOPm phosphatidylcholine flippase (PCFLOPm)
   H2O [cytosol] + ATP [cytosol] + Phosphatidylcholine [cytosol] → H [cytosol] + ADP [cytosol] + Orthophosphate [cytosol] + Phosphatidylcholine [mitochondrion]
   Genes: (ATP8A1 or ATP8B2 or ATP8B1 or ATP8B4 or ATP9A or ATP9B or ATP10A or ATP10D or ATP11A or ATP11B or ATP11C) and (CDC50A or CDC50B)

2. PSFLIPm phosphatidylserine flippase (PSFLIPm)
   H2O [cytosol] + ATP [cytosol] + Phosphatidylserine [cytosol] → H [cytosol] + ADP [cytosol] + Orthophosphate [cytosol] + Phosphatidylserine [mitochondrion]
   Genes: (ATP8A1 or ATP8B2 or ATP8B1 or ATP8B4 or ATP9A or ATP9B or ATP10A or ATP10D or ATP11A or ATP11B or ATP11C) and (CDC50A or CDC50B)

3. PEFLIPm phosphatidylethanolamine flippase (PEFLIPm)
   H2O [cytosol] + ATP [cytosol] + Phosphatidylethanolamine [cytosol] → H [cytosol] + ADP [cytosol] + Orthophosphate [cytosol] + Phosphatidylethanolamine [mitochondrion]
   Genes: (ATP8A1 or ATP8B2 or ATP8B1 or ATP8B4 or ATP9A or ATP9B or ATP10A or ATP10D or ATP11A or ATP11B or ATP11C) and (CDC50A or CDC50B)

Genes: ATP8A1, ATP8B2, ATP8B1, ATP8B4, ATP9A, ATP9B, ATP10A, ATP10D, ATP11A, ATP11B, ATP11C, CDC50A, CDC50B